Organism: Saccharomyces cerevisiae
Category: Metabolite Pathway / Metabolic

Summary:
The biosynthesis of cardiolipin (CL) begins in the endoplasmic reticulum. Glycerone phosphate interacts with an NADPH resulting in the release of NADP and glycerol 3-phosphate. Glycerol 3-phosphate reacts with glycerol-3-phosphate O-acyltransferase resulting in the release of 1-acyl-sn-glycerol 3-phosphate (lysophosphatidic acid or LysoPA). The resulting compound reacts with an acyl-CoA via lysophosphatidate acyltransferase, resulting in the release of a phosphatidic acid (PA or 1,2-diacyl-sn-glycerol 3-phosphate). Phosphatidic acid is transported to the mitochondrial outer membrane. Once in, it gets transported into the mitochondrial inner membrane. The phosphatidic acid reacts with cytidine triphosphate through a phosphatidate cytidyltransferase resulting in the release of a CDP-diacylglycerol (CDP-DG). The resulting compound reacts with a glycerol 3-phosphate through a CDP-diacylglycerol-glycerol-3-phosphate 3-phosphatidyltransferase resulting in the release of cytidine monophosphate and phosphatidylglycerophosphate (PGP). PGP reacts with phosphatidylglycerophosphatase GEP4 resulting in the release of phosphatidylglycerol (PG). PG reacts with a CDP-DG through a cardiolipin synthase resulting in the release of CL and cytidine monophosphate. Cardiolipin remodelling begins with the removal of an acyl chain to form 1-monolysocardiolipin (1-MLCL) via the lipase Cld1p. This is followed by the enzyme Taz1p transferring an acyl chain from a phospholipid (e.g. phosphatidylcholine) to reform cardiolipin.

Proteins:
Glycerol-3-phosphate O-acyltransferase 2 (GPT2, P36148); Glycerol-3-phosphate O-acyltransferase 1 (SCT1, P32784); acyl-CoA:lyso-phospholipid acyltransferase (ALE1, Q08548); Probable 1-acyl-sn-glycerol-3-phosphate acyltransferase (SLC1, P33333); Lipase 4 (TGL4, P36165); Lysophosphatidic acid:oleoyl-CoA acyltransferase 1 (LOA1, Q06508); Lipase 5 (TGL5, Q12043); CDP-diacylglycerol--glycerol-3-phosphate 3-phosphatidyltransferase (PGS1, P25578); Phosphatidate cytidylyltransferase, mitochondrial (TAM41, P53230); Phosphatidylglycerophosphatase GEP4, mitochondrial (GEP4, P38812); Protein UPS1, mitochondrial (UPS1, Q05776); Mitochondrial distribution and morphology protein 34 (MDM34, P53083); Phosphatidate cytidylyltransferase (CDS1, P38221); Mitochondrial distribution and morphology protein 35 (MDM35, O60200); Maintenance of mitochondrial morphology protein 1 (MMM1, P41800); Mitochondrial distribution and morphology protein 10 (MDM10, P18409); Mitochondrial distribution and morphology protein 12 (MDM12, Q92328); Cardiolipin synthase (CMP-forming) (CRD1, Q07560); lipase Cldp1 (CENPK1137D_3078, N1P9W4); transacylase Taz1p (CENPK1137D_1833, N1NWI7)

Metabolites:
(2E)-Hexadecenoyl-CoA; 1-MLCL(0:0/16:0/16:0/16:0); 1-palmitoylglycerol 3-phosphate; 2-MLCL(16:0/16:0/16:0/0:0); CDP-DG(14:0/18:1(11Z)); CDP-DG(18:1(9Z)/18:1(9Z)); CL(14:0/18:1(11Z)/18:1(9Z)/18:1(9Z)); Coenzyme A; Cytidine monophosphate; Cytidine triphosphate; Glycerol 3-phosphate; Glycerone phosphate; Hydrogen Ion; NADP; NADPH; PA(14:0/18:1(11Z)); PG(14:0/18:1(11Z)); PGP(14:0/18:1(11Z)); Palmityl-CoA; Phosphate; Pyrophosphate; Water

Reactions and transport:
1. Hydrogen Ion + Glycerone phosphate + NADPH => NADP + Glycerol 3-phosphate
2. (2E)-Hexadecenoyl-CoA + Glycerol 3-phosphate => Coenzyme A + 1-palmitoylglycerol 3-phosphate; catalyst: Glycerol-3-phosphate O-acyltransferase (GPT2, SCT1)
3. Palmityl-CoA + 1-palmitoylglycerol 3-phosphate => Coenzyme A + PA(14:0/18:1(11Z)); catalyst: oleoyl-CoA: lysophosphatidate acyltransferase (LOA1, ALE1, TGL4, SLC1, TGL5)
4. Transport: PA(14:0/18:1(11Z)) [Mitochondrial Outer Membrane] => PA(14:0/18:1(11Z)) [Inner Membrane]; transporter: Ups1/Mdm35p heterodimer (UPS1, MDM35)
5. Transport: PA(14:0/18:1(11Z)) [Endoplasmic Reticulum] => PA(14:0/18:1(11Z)) [Mitochondrial Outer Membrane]; transporter: ERMES COMPLEX (MMM1, MDM12, MDM10, MDM34)
6. Cytidine triphosphate + Hydrogen Ion + PA(14:0/18:1(11Z)) => CDP-DG(14:0/18:1(11Z)) + Pyrophosphate; catalyst: Phosphatidate cytidylyltransferase (CDS1, TAM41); EC 2.7.7.41
7. CDP-DG(14:0/18:1(11Z)) + Glycerol 3-phosphate => Cytidine monophosphate + Hydrogen Ion + PGP(14:0/18:1(11Z)); catalyst: CDP-diacylglycerol--glycerol-3-phosphate 3-phosphatidyltransferase (PGS1); EC 2.7.8.5
8. Water + PGP(14:0/18:1(11Z)) => Phosphate + PG(14:0/18:1(11Z)); catalyst: Phosphatidylglycerophosphatase GEP4, mitochondrial (GEP4); EC 3.1.3.27
9. CDP-DG(18:1(9Z)/18:1(9Z)) + PG(14:0/18:1(11Z)) => Cytidine monophosphate + CL(14:0/18:1(11Z)/18:1(9Z)/18:1(9Z)) + Hydrogen Ion; catalyst: Cardiolipin synthase (CMP-forming) (CRD1); EC 2.7.8.41
10. CL(14:0/18:1(11Z)/18:1(9Z)/18:1(9Z)) => CL(14:0/18:1(11Z)/18:1(9Z)/18:1(9Z)) (the change is not specified)
11. CL(14:0/18:1(11Z)/18:1(9Z)/18:1(9Z)) => 1-MLCL(0:0/16:0/16:0/16:0); catalyst: lipase Cldp1 (CENPK1137D_3078)
12. 1-MLCL(0:0/16:0/16:0/16:0) => 2-MLCL(16:0/16:0/16:0/0:0)
13. 2-MLCL(16:0/16:0/16:0/0:0) => 2-MLCL(16:0/16:0/16:0/0:0) (the change is not specified)
14. 2-MLCL(16:0/16:0/16:0/0:0) => CL(14:0/18:1(11Z)/18:1(9Z)/18:1(9Z)); catalyst: transacylase Taz1p (CENPK1137D_1833)

References:
PMID 8196651, PMID 7961476, PMID 15210723, PMID 7476212, PMID 8789261, PMID 9169874, PMID 11544256, PMID 8196765, PMID 24374639, PMID 7608137, PMID 1332308, PMID 8972579, PMID 8203164

Pathway: Cardiolipin Biosynthesis CL(14:0/18:1(11Z)/18:1(9Z)/18:1(9Z)) (SMP0008416, PW009274)